A KEGG organism pathway
Organism: Bacillus subtilis subsp. subtilis BSP1 (Prokaryotes > Bacteria > Bacilli > Bacillus)
Genes are placed on KEGG's reference pathway by orthology. The organism may not use every step.

Reaction sequence 1
1. Sulfate => Adenylyl sulfate. ATP + Sulfate <=> Diphosphate + Adenylyl sulfate (R00529, EC 2.7.7.4). Catalysed by sulfate adenylyltransferase: A7A1_0908, A7A1_3526.
2. Adenylyl sulfate => 3'-Phosphoadenylyl sulfate. ATP + Adenylyl sulfate <=> ADP + 3'-Phosphoadenylyl sulfate (R00509, EC 2.7.1.25). Catalysed by adenylylsulfate kinase: A7A1_0907, A7A1_3525.
3. 3'-Phosphoadenylyl sulfate => Sulfite. Thioredoxin + 3'-Phosphoadenylyl sulfate <=> Thioredoxin disulfide + Sulfite + Adenosine 3',5'-bisphosphate (R02021, EC 1.8.4.8). Catalysed by phosphoadenosine phosphosulfate reductase: A7A1_0909.
4. Sulfite => Hydrogen sulfide. Hydrogen sulfide + 3 NADP+ + 3 H2O <=> Sulfite + 3 NADPH + 3 H+ (R00858, EC 1.8.1.2). Catalysed by sulfite reductase (NADPH) flavoprotein alpha-component: A7A1_2561; sulfite reductase (NADPH) hemoprotein beta-component: A7A1_2560.

Further reactions
- Hydrogen sulfide => L-Cysteine. O-Acetyl-L-serine + Hydrogen sulfide <=> L-Cysteine + Acetate (R00897, EC 2.5.1.47). Catalysed by cysteine synthase: A7A1_0885, A7A1_1678.

The pathway described above: Sulfur cycle - Bacillus subtilis subsp. subtilis BSP1
KEGG pathway bsl01320
Class: Pathway map

Sulfur is one of the six most common chemical elements CHNOPS that constitute living organisms. This map shows a biogeochemical cycle of sulfur compounds and how different microorganisms are responsible for chemical transformations under different environments including atmospheric, hydrospheric and lithospheric environments. Details of chemical reactions and responsible enzymes are shown in map00920 for Sulfur metabolism. Here chemical transformations are represented by KEGG modules, including sulfur reduction from elemental sulfur to hydrogen sulfide by sulfur-reducing bacteria and archaea, sulfide oxidation from hydrogen sulfide to elemental sulfur by sulfur-oxidizing phototrophs, sulfur oxidataion from thiosulfate to sulfate by sulfur-oxidizing chemotrophs, dissimilatory sulfate reduction by sulfate-reducing bacteria and archaea, and assimilatory sulfate reduction by both prokaryotes and eukaryotes excluding animals.

Modules complete in this genome
- Cysteine biosynthesis, serine => cysteine (M00021)
- Assimilatory sulfate reduction, sulfate => H2S (M00176)
